Sulfur metabolism in Massilia putida
Subsystem of KBase model GCF_001941825.1, a genome-scale metabolic model of Massilia putida. It holds 5 reactions and 5 genes.
The model file names no subsystems; reactions are grouped by the subsystem or pathway that their identifiers have in BiGG, VMH, KEGG or MetaCyc, so a group may be only a fragment of its pathway.

- APS + FADH2 -> FAD + AMP + 2 H+ + Sulfite in the cytosol. AMP,sulfite:acceptor oxidoreductase (adenosine-5'-phosphosulfate-forming) (EC 1.8.99.2), encoded by BVG12_RS22235 and BVG12_RS22240.
- 3 H2O + 3 NADP + H2S <-> 3 NADPH + 3 H+ + Sulfite in the cytosol. hydrogen-sulfide:NADP+ oxidoreductase (EC 1.8.1.2, 1.8.2.2), encoded by BVG12_RS28585.
- APS + trdrd -> AMP + H+ + Sulfite + trdox in the cytosol. AMP,sulfite:thioredoxin-disulfide oxidoreductase(adenosine-5'-phosphosulfate-forming) (EC 1.8.4.10), encoded by BVG12_RS28575.
- 3-phosphoadenylylsulfate + trdrd -> Adenosine 3-5-bisphosphate + H+ + Sulfite + trdox in the cytosol. adenosine 3',5'-bisphosphate,sulfite:oxidized-thioredoxin oxidoreductase (3'-phosphoadenosine-5'-phosphosulfate -forming) (EC 1.8.4.8), encoded by BVG12_RS28575.
- O2 + FMNH2 + methanesulfonate -> H2O + FMN + Formaldehyde + H+ + Sulfite in the cytosol. FMNH2-dependent monooxygenase (methanesulfonate) (EC 1.14.14.34), encoded by BVG12_RS22445.